Pentose and glucuronate interconversions in an organism or community that the file does not name
Subsystem of pichia (ISCB-Academy/ISCB-Academy-Tutorial-Community-Modelling), a genome-scale metabolic model of an organism or community that the file does not name. It holds 8 reactions and 6 genes.

1. D-arabinitol dehydrogenase (DARABITOLDHD)
   H+ + NADH + D-Xylulose <-> NAD+ + D- Arabitol  (cytoplasm)

2. L-arabinitol dehydrogenase (DRIBITOLDHD)
   H+ + NADH + D-Ribulose <-> NAD+ + Ribitol  (cytoplasm)

3. Ribitol-2-Dehydrogenase (RBTDH), EC 1.1.1.56
   NAD+ + Ribitol <-> H+ + NADH + D-Ribulose  (cytoplasm)
   Genes: PICST_36953 or PICST_53846 or PICST_80053

4. Ribulokinase (RBLK), EC 2.7.1.16
   ATP + D-Ribulose -> H+ + ADP + D-Ribulose 5-phosphate  (cytoplasm)

5. UTP-glucose-1-phosphate uridylyltransferase (GALU), EC 2.7.7.9
   H+ + UTP + D-Glucose 1-phosphate <-> UDPglucose + Diphosphate  (cytoplasm)
   Genes: PICST_40866

6. L-arabinitol dehydrogenase (LARABITOLDHD)
   H+ + NADH + L-Xylulose <-> NAD+ + L-Arabitol  (cytoplasm)

7. Xylulokinase (XYLK), EC 2.7.1.17
   ATP + D-Xylulose -> H+ + ADP + D-Xylulose 5-phosphate  (cytoplasm)
   Genes: PICST_68734

8. D-Xylulose Reductase (XYLUR), EC 1.1.1.9
   H+ + NADH + D-Xylulose <-> NAD+ + Xylitol  (cytoplasm)
   Genes: PICST_86924